One subsystem of Path2Models BMID000000140729, a genome-scale metabolic model of Methanococcus maripaludis (strain C6 / ATCC BAA-1332): 3 reactions and 2 genes.
The model assigns no subsystems; reactions are grouped by the KEGG pathway of their KEGG reaction, so a group may be only a fragment of its pathway. Arrows are two-way because the pipeline did not curate directions.

1. butanoyl-CoA:acetyl-CoA C-butanoyltransferase, EC 2.3.1.155, 2.3.1.16, 2.3.1.9
   CoA + 3-oxohexanoyl-CoA <-> acetyl-CoA(4-) + butanoyl-CoA  (intracellular)
   Genes: MmarC6_1460

2. Acetyl-CoA:acetyl-CoA C-acetyltransferase, EC 2.3.1.16, 2.3.1.9
   CoA + acetoacetyl-CoA(4-) <-> 2 acetyl-CoA(4-)  (intracellular)
   Genes: MmarC6_1460

3. Aldehyde:NAD+ oxidoreductase, EC 1.2.1.3, 1.2.1.5
   H2O + aldehyde + NAD(+) <-> 2 H(+) + NADH(2-) + fatty acid anion  (intracellular)
   Genes: MetaCyc_GHN2_1226_MONOMER

Subsystem: Fatty acid degradation